One subsystem of Listeria_monocytogenes_SLCC_2540 (opencobra/cobratoolbox), a genome-scale metabolic model of Listeria monocytogenes: 34 reactions and 17 genes.

1. (S)-2-methylbutanoyl-CoA:enzyme N6-(dihydrolipoyl)lysine S-(2-methylbutanoyl)transferase
   2-methylbutanoyl-CoA(4-) + dihydrolipoamide ⇌ CoA + S-(2-Methylbutanoyl)-dihydrolipoamide  (cytosol)
   Genes: 879089.6.peg.1425

2. 3-methylbutanoyl-CoA:enzyme N6-(dihydrolipoyl)lysine
   dihydrolipoamide + Isovaleryl-CoA ⇌ CoA + S-(2-Methylbutanoyl)-dihydrolipoamide  (cytosol)
   Genes: 879089.6.peg.1425

3. LPAMMBT2
   2-Methyl-1-hydroxybutyl-TPP + lipoamide ⇌ S-(2-Methylbutanoyl)-dihydrolipoamide + Thiamine diphosphate  (cytosol)
   Genes: 879089.6.peg.1423 and 879089.6.peg.1424

4. Branched-chain alpha-keto acid dehydrogenase, E1 component, beta subunit (EC 1.2.4.4)
   H+ + Thiamine diphosphate + 3-methyl-2-oxobutanoate → CO2 + 2-Methyl-1-hydroxypropyl-TPP  (cytosol)
   Genes: 879089.6.peg.1423 and 879089.6.peg.1424

5. LPAMMPT
   2-Methyl-1-hydroxypropyl-TPP + lipoamide ⇌ Thiamine diphosphate + S-(2-Methylpropanoyl)-dihydrolipoamide  (cytosol)
   Genes: 879089.6.peg.1423 and 879089.6.peg.1424

6. 2-methylpropanoyl-coa[c]:enzyme N6-(dihydrolipoyl)lysine
   dihydrolipoamide + isobutyryl-CoA(4-) ⇌ CoA + S-(2-Methylpropanoyl)-dihydrolipoamide  (cytosol)
   Genes: 879089.6.peg.1425

7. 3 methyl 2 oxopentanoate decarboxylase
   H+ + Thiamine diphosphate + 3-methyl-2-oxopentanoate → CO2 + 2-Methyl-1-hydroxybutyl-TPP  (cytosol)
   Genes: 879089.6.peg.1423 and 879089.6.peg.1424

8. 4-methyl-2-oxopentanoate decarboxylase
   H+ + Thiamine diphosphate + 4-methyl-2-oxopentanoate → CO2 + 3-Methyl-1-hydroxybutyl-TPP  (cytosol)
   Genes: 879089.6.peg.1423 and 879089.6.peg.1424

9. LPAMMBT
   3-Methyl-1-hydroxybutyl-TPP + lipoamide ⇌ Thiamine diphosphate + S-(3-Methylbutanoyl)-dihydrolipoamide  (cytosol)
   Genes: 879089.6.peg.1423 and 879089.6.peg.1424

10. (S)-2-Aceto-2-hydroxybutanoate pyruvate-lyase (carboxylating)
   Hydroxy ethyl Thiamin diphosphate + 2-Oxobutanoate ⇌ (S)-2-Aceto-2-hydroxybutanoate + Thiamine diphosphate  (cytosol)
   Genes: 879089.6.peg.2059 and 879089.6.peg.2060

11. (S)-2-Aceto-2-hydroxybutanoate isomerase
   (S)-2-Aceto-2-hydroxybutanoate ⇌ (R)-3-Hydroxy-3-methyl-2-oxopentanoate  (cytosol)
   Genes: 879089.6.peg.2061

12. (R)-2,3-Dihydroxy-3-methylpentanoate:NADP+ oxidoreductase
   (R)-2,3-Dihydroxy-3-methylpentanoate + NADP+ ⇌ (R)-3-Hydroxy-3-methyl-2-oxopentanoate + H+ + NADPH  (cytosol)
   Genes: 879089.6.peg.2061

13. ketol-acid reductoisomerase (2-Acetolactate), EC 1.1.1.86
   H+ + NADPH + (S)-2-Aceto-2-hydroxybutanoate ⇌ (R)-2,3-Dihydroxy-3-methylpentanoate + NADP+  (cytosol)
   Genes: 879089.6.peg.2061

14. Dihydroxy-acid dehydratase (2,3-dihydroxy-3-methylpentanoate), EC 4.2.1.9
   (R)-2,3-Dihydroxy-3-methylpentanoate → H2O + 3-methyl-2-oxopentanoate  (cytosol)
   Genes: 879089.6.peg.2058

15. isoleucine transaminase, EC 2.6.1.42
   2-Oxoglutarate + L-isoleucine ⇌ 3-methyl-2-oxopentanoate + L-glutamate(1-)  (cytosol)
   Genes: 879089.6.peg.980

16. leucine transaminase, EC 2.6.1.42, 2.6.1.6, 2.6.1.67
   2-Oxoglutarate + L-leucine ⇌ 4-methyl-2-oxopentanoate + L-glutamate(1-)  (cytosol)
   Genes: 879089.6.peg.980

17. valine transaminase, EC 2.6.1.42, 2.6.1.6
   2-Oxoglutarate + L-valine ⇌ 3-methyl-2-oxobutanoate + L-glutamate(1-)  (cytosol)
   Genes: 879089.6.peg.980

18. 3-methyl-2-oxobutanoate synthase
   H+ + CoA + 3-Carboxy-3-hydroxy-4-methylpentanoate ⇌ H2O + 3-methyl-2-oxobutanoate + Acetyl-CoA  (cytosol)
   Genes: 879089.6.peg.2062

19. pyruvatethiamin diphosphate acetaldehydetransferase
   H+ + Thiamine diphosphate + pyruvate → CO2 + Hydroxy ethyl Thiamin diphosphate  (cytosol)
   Genes: 879089.6.peg.2059 and 879089.6.peg.2060

20. 2-Acetolactate pyruvate-lyase (carboxylating), EC 2.2.1.6
   Thiamine diphosphate + (S)-2-Acetolactate ⇌ pyruvate + Hydroxy ethyl Thiamin diphosphate  (cytosol)
   Genes: 879089.6.peg.2059 and 879089.6.peg.2060

21. Lipoamide synthase
   Thiamine diphosphate + S-Acetyldihydrolipoamide → Hydroxy ethyl Thiamin diphosphate + lipoamide  (cytosol)
   Genes: 879089.6.peg.1056 and 879089.6.peg.1055

22. dihydroxy-acid dehydratase (2,3-dihydroxy-3-methylbutanoate), EC 4.2.1.9
   (R)-2,3-Dihydroxy-3-methylbutanoate → H2O + 3-methyl-2-oxobutanoate  (cytosol)
   Genes: 879089.6.peg.2058

23. 3-isopropylmalate dehydrogenase (EC 1.1.1.85)
   NAD+ + 3-Carboxy-2-hydroxy-4-methylpentanoate ⇌ H+ + NADH + 3-Carboxy-4-methyl-2-oxopentanoate  (cytosol)
   Genes: 879089.6.peg.2063

24. 3-isopropylmalate dehydratase, EC 4.2.1.33
   3-Carboxy-2-hydroxy-4-methylpentanoate ⇌ H2O + 2-Isopropylmaleate  (cytosol)
   Genes: 879089.6.peg.2064 and 879089.6.peg.2065

25. 2-isopropylmalate hydratase, EC 4.2.1.33
   H2O + 2-Isopropylmaleate ⇌ 3-Carboxy-3-hydroxy-4-methylpentanoate  (cytosol)
   Genes: 879089.6.peg.2064 and 879089.6.peg.2065

26. ketol-acid reductoisomerase (2,3-dihydroxy-3-methylbutanoate), EC 1.1.1.383, 1.1.1.86
   NADP+ + (R)-2,3-Dihydroxy-3-methylbutanoate ⇌ H+ + NADPH + (S)-2-Acetolactate  (cytosol)
   Genes: 879089.6.peg.2061

27. (S)-2-Acetolactate isomerase
   (S)-2-Acetolactate ⇌ 2-Oxo-3-hydroxyisovalerate  (cytosol)
   Genes: 879089.6.peg.2061

28. ketol-acid reductoisomerase (2,3-dihydroxy-3-methylbutanoate)
   NADP+ + (R)-2,3-Dihydroxy-3-methylbutanoate ⇌ H+ + NADPH + 2-Oxo-3-hydroxyisovalerate  (cytosol)
   Genes: 879089.6.peg.2061

29. Leucine oxidation by gut bacteria
   2 H2O + 3 L-leucine → CO2 + 3 Ammonium + 2 Isocaproate + Isovalerate, 3-Methylbutanoate  (cytosol)

30. 2-Methylacetyl-CoA thiolase, EC 2.3.1.16, 2.3.1.9
   CoA + 2-methylacetoacetyl-CoA(4-) → Acetyl-CoA + Propanoyl-CoA  (cytosol)
   Genes: 879089.6.peg.1493

31. methylmalonate-semialdehyde dehydrogenase, EC 1.2.1.27
   CoA + NAD+ + 2-methyl-3-oxopropanoate → CO2 + NADH + Propanoyl-CoA  (cytosol)
   Genes: 879089.6.peg.397

32. methylmalonate-semialdehyde dehydrogenase (propanol), EC 1.2.1.87
   Propanal + CoA + NAD+ → H+ + NADH + Propanoyl-CoA  (cytosol)
   Genes: 879089.6.peg.1149

33. methylmalonate-semialdehyde dehydrogenase (malonic semialdehyde), EC 1.2.1, 1.2.1.18, 1.2.1.27
   CoA + NAD+ + 3-oxopropanoate → CO2 + Acetyl-CoA + NADH  (cytosol)
   Genes: 879089.6.peg.397

34. Valine oxidation by gut bacteria
   4 H2O + 5 L-valine → H+ + CO2 + 5 Ammonium + 6 Isobutyrate, 2-Methylpropanoate  (cytosol)

Genes: 879089.6.peg.2061, 879089.6.peg.1425, 879089.6.peg.1423, 879089.6.peg.1424, 879089.6.peg.2062, 879089.6.peg.2059, 879089.6.peg.2060, 879089.6.peg.2058, 879089.6.peg.980, 879089.6.peg.2063, 879089.6.peg.2064, 879089.6.peg.2065, 879089.6.peg.1056, 879089.6.peg.1055, 879089.6.peg.1493, 879089.6.peg.397, 879089.6.peg.1149

Subsystem: Valine, leucine, and isoleucine metabolism